Others in Salmonella enterica subsp enterica serovar Muenchen str 08 1125
Subsystem of AGORA2 Salmonella enterica subsp enterica serovar Muenchen str 08 1125, a genome-scale metabolic model of Salmonella enterica subsp enterica serovar Muenchen str 08 1125, version 2.01. It holds 7 reactions and 10 genes.

1. Carnityl-CoA dehydratse (CRNCDH), EC 4.2.1.149
   L-Carnitinyl-CoA ⇌ crotonobetainyl-CoA + H2O  (cytosol)
   Genes: WP_000004378.1 or L098_RS23390

2. 2,3-dihydroxybenzoate adenylate synthase (DHBS), EC 2.7.7.58
   2,3-Dihydroxybenzoate + ATP + H+ → (2,3-Dihydroxybenzoyl)adenylate + Diphosphate  (cytosol)
   Genes: L098_RS18870

3. Protein arginine iminohydrolase (PARGIH)
   L-Arginyl-Protein + H2O + H+ ⇌ Ammonium + Protein L-citrulline  (cytosol)
   Genes: L098_RS05520

4. NADPH protein-disulfide oxidoreductase (PRODTHLOX)
   NADP+ + Protein dithiol ⇌ H+ + NADPH + Protein disulfide  (cytosol)
   Genes: L098_RS10600

5. Tricarballylate oxidase (TCBO)
   Ubiquinone-8 + Tricarballylate → cis-Aconitate + Ubiquinol-8  (cytosol)
   Genes: L098_RS19335 and L098_RS19340

6. triphosphoribosyl-dephospho-CoA synthase (TPRDPCOAS)
   ATP + Dephospho-CoA + H+ ⇌ Adenine + 2-(5-triphosphoribosyl)-3-dephospho-CoA  (cytosol)
   Genes: L098_RS16985 or WP_000706208.1

7. Peptide-methionine thioredoxin-disulfide S-oxidoreductase (TRDOXOX)
   H2O + Peptide-L-methionine + Oxidized thioredoxin ⇌ Peptide-L-methionine (R)-S-oxide + Reduced thioredoxin  (cytosol)
   Genes: L098_RS15255

Genes: WP_000004378.1, L098_RS23390, L098_RS18870, L098_RS05520, L098_RS10600, L098_RS19335, L098_RS19340, L098_RS16985, WP_000706208.1, L098_RS15255